Starch and sucrose metabolism in Escherichia coli KTE146
Subsystem of AGORA2 Escherichia coli KTE146, a genome-scale metabolic model of Escherichia coli KTE146, version 2.01. It holds 27 reactions and 32 genes.

reaction | equation | compartment | EC | gene rule | PMID
1,4-beta-D-Glucan glucohydrolase | cellobiose + H2O => 2 D-glucose | cytosol | 3.2.1.21 | WP_032158136.1 | -
beta-glucosidase (methyl-alpha-D-glucoside) | H2O + alpha-Methyl-D-glucoside <=> D-glucose + methanol | cytosol | 3.2.1.21 | WP_032158136.1 | -
beta-glucosidase | H2O + beta-Methylglucoside <=> D-glucose + methanol | cytosol | 3.2.1.21 | WP_032158136.1 | -
Maltose phosphorylase | Maltose + phosphate <=> beta D-Glucose 1-phosphate + D-glucose | cytosol | 2.4.1.8 | A311_RS14575 and A311_RS14575 | -
alpha,alpha-Trehalose:orthophosphate beta-D-glucosyltransferase | phosphate + Trehalose <=> beta D-Glucose 1-phosphate + D-glucose | cytosol | 2.4.1.64 | A311_RS14575 and A311_RS14575 | -
Sucrose:sucrose 1F-beta-D-fructosyltransferase | 2 Sucrose <=> 1F-beta-D-Fructosylsucrose + D-glucose | cytosol | - | WP_001305916.1 or A311_RS16495 | -
beta-glucoside kinase, cellobiose kinase | ATP + cellobiose => 6-Phospho-beta-D-glucosyl-(1,4)-D-glucose + ADP + H+ | cytosol | - | A311_RS15520 or WP_001116587.1 | -
glycogen synthase (ADPGlc) | ADP alpha-D-glucoside(2-) => ADP + Glycogen + H+ | cytosol | 2.4.1.21 | A311_RS03055 | -
glycogen phosphorylase | Glycogen + phosphate => D-Glucose 1-phosphate | cytosol | - | (WP_001603948.1 or A311_RS03120) or (A311_RS03060 or WP_001603959.1) | -
3 phospho D glyceroyl phosphate alpha D glucose 1 phosphate 6 phosphotransferase | 3-Phospho-D-glyceroyl phosphate + D-Glucose 1-phosphate => 3-Phospho-D-glycerate + Alpha-D-Glucose 1,6-bisphosphate | cytosol | - | A311_RS00335 | -
D Glucose 1 phosphate D glucose 1 phosphate 6 phosphotransferase irreversible | 2 D-Glucose 1-phosphate + H+ => Alpha-D-Glucose 1,6-bisphosphate + D-glucose | cytosol | - | WP_001604035.1 | -
Maltodextrin phosphorylase (maltopentaose) | maltopentaose + phosphate <=> D-Glucose 1-phosphate + Maltotetraose | cytosol | 2.4.1.1 | WP_001603948.1 or A311_RS03120 | -
Maltodextrin phosphorylase (maltohexaose) | Maltohexaose + phosphate <=> D-Glucose 1-phosphate + maltopentaose | cytosol | 2.4.1.1 | A311_RS03120 or WP_001603948.1 | -
Maltodextrin phosphorylase (maltoheptaose) | maltoheptaose + phosphate <=> D-Glucose 1-phosphate + Maltohexaose | cytosol | 2.4.1.1 | WP_001603948.1 or A311_RS03120 | -
Amylomaltase (maltohexaose) | Maltose + Maltohexaose => D-glucose + maltoheptaose | cytosol | 2.4.1.25 | A311_RS03125 | -
Amylomaltase (maltopentaose) | Maltose + maltopentaose => D-glucose + Maltohexaose | cytosol | 2.4.1.25 | A311_RS03125 | -
Amylomaltase (maltotetraose) | Maltose + Maltotetraose => D-glucose + maltopentaose | cytosol | 2.4.1.25 | A311_RS03125 | -
maltose-6-phosphate hydrolase | H2O + Maltose 6-phosphate => D-Glucose 6-phosphate + D-glucose | cytosol | 3.2.1.122 | A311_RS01430 | -
alpha,alpha-trehalose-phosphate synthase (UDP-forming) | D-Glucose 6-phosphate + UDPglucose => H+ + alpha,alpha-Trehalose 6-phosphate + UDP | cytosol | 2.4.1.15 | A311_RS11770 | -
trehalose-6-phosphate hydrolase | H2O + alpha,alpha-Trehalose 6-phosphate => D-Glucose 6-phosphate + D-glucose | cytosol | 3.2.1.93 | A311_RS22130 | -
trehalose-phosphatase | H2O + alpha,alpha-Trehalose 6-phosphate => phosphate + Trehalose | cytosol | 3.1.3.12 | A311_RS11765 | -
maltose trehalose isomerase | Trehalose <=> Maltose | cytosol | 5.4.99.16 | A311_RS06355 or WP_001603461.1 | -
Amylomaltase (maltotriose) | Maltose + maltotriose => D-glucose + Maltotetraose | cytosol | 2.4.1.25 | A311_RS03125 | -
Alpha-Glucosidase | H2O + Maltose => 2 D-glucose | cytosol | 3.2.1.20 | (WP_001590956.1 or WP_001603799.1) or A311_RS19365 | -
maltose O-acetyltransferase | Acetyl-CoA + Maltose <=> Acetyl-maltose + CoA | cytosol | 2.3.1.79 | WP_000102576.1 or A311_RS19070 | -
Alpha, Alpha-Trehalase | H2O + Trehalose => 2 D-glucose | cytosol | 3.2.1.28 | (WP_001602297.1 or A311_RS15160 or WP_000934216.1) or A311_RS02455 or (WP_001602571.1 or A311_RS13165) | -
UDPglucose Pyrophosphohydrolase | H2O + UDPglucose => D-Glucose 1-phosphate + 2 H+ + UMP | cytosol | 3.6.1.45, 3.6.1.8, 3.6.1.9 | A311_RS18955 | -

Genes: A311_RS03125, WP_032158136.1, A311_RS15520, WP_001116587.1, A311_RS00335, WP_001604035.1, WP_001603948.1, A311_RS03120, A311_RS03060, WP_001603959.1, A311_RS03055, WP_001590956.1, WP_001603799.1, A311_RS19365, A311_RS01430, WP_000102576.1, A311_RS19070, A311_RS14575, A311_RS06355, WP_001603461.1, WP_001305916.1, A311_RS16495, A311_RS22130, A311_RS11765, A311_RS11770, WP_001602297.1, A311_RS15160, WP_000934216.1, A311_RS02455, WP_001602571.1, A311_RS13165, A311_RS18955